Nucleotide sugars metabolism in Acinetobacter baumannii strain 470.3353
Subsystem of iCN718 strain model 470.3353, a genome-scale metabolic model of Acinetobacter baumannii strain 470.3353. It holds 5 reactions and 1 gene.

1. Glucose-1-phosphate thymidylyltransferase, EC 2.7.7.24
   DTTP C10H13N2O14P3 + D-Glucose 1-phosphate + H+ -> DTDPglucose + Diphosphate  (cytosol)

2. DTDPglucose 4,6-dehydratase, EC 4.2.1.46
   DTDPglucose -> DTDP-4-dehydro-6-deoxy-D-glucose + H2O  (cytosol)

3. DTDP-4-dehydrorhamnose 3,5-epimerase, EC 5.1.3.13
   DTDP-4-dehydro-6-deoxy-D-glucose -> DTDP-4-dehydro-6-deoxy-L-mannose  (cytosol)

4. DTDP-4-dehydrorhamnose reductase, EC 1.1.1.133
   DTDP-4-dehydro-6-deoxy-L-mannose + H+ + NADPH -> DTDP-L-rhamnose + NADP+  (cytosol)

5. UDPglucose 4-epimerase
   DTDPglucose <-> Dtdp-galactose  (cytosol)
   Genes: ABAYE1562